One subsystem of Model Exported from COBRA Toolbox (emilpaulitz/PCM), a genome-scale metabolic model of an organism or community that the file does not name: 11 reactions and 4 genes.

- (1R,6R)-6-Hydroxy-2-succinylcyclohexa-2,4-diene-1-carboxylate => H2O, water + 2-Succinylbenzoate in the chloroplast. (1R,6R)-6-hydroxy-2-succinylcyclohexa-2,4-diene-1-carboxylate hydrolyase (2-succinylbenzoate-forming) (EC 4.2.1.113), encoded by At1g68890/At1g68900. Imported from aragem model, gpr from Uniprot
- O2, oxygen + 2 1,4-Dihydroxy-2-naphthoate <=> 2 H2O, water + 2 2-Carboxy-1,4-naphthoquinone in the chloroplast. R12254, encoded by unknown gene. Modified to account for stoichiometry; Mechanism unknown
- H2O, water + 1,4-Dihydroxy-2-naphthoyl-CoA <=> CoA + 4 H+, proton + 1,4-Dihydroxy-2-naphthoate in the chloroplast. 1,4-dihydroxy-2-naphthoyl-CoA hydrolase (EC 3.1.2.28), encoded by unknown gene.
- alpha-Ketoglutarate, 2-Oxoglutarate + 2 H+, proton + Isochorismate => CO2, carbon dioxide + 2-Succinyl-5-enolpyruvyl-6-hydroxy-3-cyclohexene-1-carboxylate in the chloroplast. 2-succinyl-5-enolpyruvyl-6-hydroxy-3-cyclohexene-1-carboxylate synthase (EC 2.2.1.9), encoded by At1g68890/At1g68900. Imported from aragem model, gpr from Uniprot
- 2-Succinyl-5-enolpyruvyl-6-hydroxy-3-cyclohexene-1-carboxylate => Pyruvate + H+, proton + (1R,6R)-6-Hydroxy-2-succinylcyclohexa-2,4-diene-1-carboxylate in the chloroplast. 2-succinyl-6-hydroxy-2,4-cyclohexadiene-1-carboxylate synthase (EC 4.2.99.20), encoded by At1g68890/At1g68900. Imported from aragem model, gpr from Uniprot
- Adenosine 5-triphosphate + CoA + 3 H+, proton + 2-Succinylbenzoate => Diphosphate, Pyrophosphate + Adenosine 5-monophosphate + 2-Succinylbenzoyl-CoA in the chloroplast. O-succinylbenzoate:CoA ligase (AMP-forming) (EC 6.2.1.26), encoded by At1g30520. Imported from aragem model, gpr from Uniprot
- 2-Succinylbenzoyl-CoA => H2O, water + 1,4-Dihydroxy-2-naphthoyl-CoA in the chloroplast. 4-(2-carboxyphenyl)-4-oxobutanoyl-CoA dehydratase (cyclizing) (EC 4.1.3.36), encoded by GRMZM2G060156_T01.CDS or GRMZM2G060156_T02.CDS. Evidence and GPR from Uniprot or BRENDA
- NADPH + H+, proton + Oxidized dithiothreitol => NADP+ + Dithiothreitol in the chloroplast. dithiothreitol reductase; mechanism unknown; required forphylloquinone biosynthesis, no gene assigned.
- Vitamin K1 epoxide + Dithiothreitol => H2O, water + Phylloquinone + Oxidized dithiothreitol in the chloroplast. phylloquinone:oxidized-dithiothreitol oxidoreductase (EC 1.17.4.4), encoded by unknown gene.
- O2, oxygen + CO2, carbon dioxide + Phylloquinol + Gla protein precursor => H2O, water + Vitamin K1 epoxide + Gla protein in the chloroplast. peptidyl-glutamate 4-carboxylase (2-methyl-3-phytyl-1,4-naphthoquinone-epoxidizing) (EC 4.1.1.90), encoded by unknown gene.
- Gla protein => CO2, carbon dioxide + Gla protein precursor in the chloroplast. recycling of Gla protein precursor; mechanism unknown; required for phylloquinone biosynthesis, no gene assigned.

Subsystem: Phylloquinone biosynthesis